EMBL GEMs Lachnoanaerobaculum saburreum DSM 3986: Transport
Organism: Lachnoanaerobaculum saburreum DSM 3986
82 reactions and 104 genes.
The model file names no subsystems; reactions are grouped by the subsystem or pathway that their identifiers have in BiGG, VMH, KEGG or MetaCyc, so a group may be only a fragment of its pathway.

- H+ [extracellular space] + 2-Phosphoglycolate [extracellular space] <=> 2-Phosphoglycolate [cytosol] + H+ [cytosol]. 2 Phosphoglycolate transport inout via proton symport, no gene assigned.
- H+ [extracellular space] + 6-Phospho-D-gluconate [extracellular space] <=> 6-Phospho-D-gluconate [cytosol] + H+ [cytosol]. 6 Phospho D gluconate transport inout via proton symport, no gene assigned.
- 4-Aminobenzoate [extracellular space] <=> 4-Aminobenzoate [cytosol]. 4 aminobenzoate extracellular to cytosol, no gene assigned.
- ATP [cytosol] + H2O [cytosol] + L-Alanine [extracellular space] => ADP [cytosol] + L-Alanine [cytosol] + H+ [cytosol] + Phosphate [cytosol]. L-alanine transport via ABC system, encoded by WP_008751727.1 and WP_008751728.1 and WP_008751729.1 and WP_008751730.1 and WP_040461349.1.
- ATP [cytosol] + H2O [cytosol] + L-Arabinose [extracellular space] => ADP [cytosol] + L-Arabinose [cytosol] + H+ [cytosol] + Phosphate [cytosol]. L-arabinose transport via ABC system (EC 3.6.3.17), encoded by WP_008750263.1 and WP_040461069.1 and WP_040461071.1.
- L-Arabinose [extracellular space] + H+ [extracellular space] <=> L-Arabinose [cytosol] + H+ [cytosol]. L-arabinose transport via proton symport, encoded by WP_040461555.1.
- L-Aspartate [extracellular space] + H+ [extracellular space] <=> L-Aspartate [cytosol] + H+ [cytosol]. L aspartate reversible transport via proton symport, no gene assigned.
- ATP [cytosol] + Calcium [cytosol] + H2O [cytosol] => ADP [cytosol] + H+ [cytosol] + Phosphate [cytosol] + Calcium [extracellular space]. Calcium efflux  via ABC system (EC 3.6.3, 3.6.3.8), encoded by WP_008750259.1.
- ATP [cytosol] + Cadmium [cytosol] + H2O [cytosol] => ADP [cytosol] + H+ [cytosol] + Phosphate [cytosol] + Cadmium [extracellular space]. Cadmium transport out via ABC system (EC 3.6.3.46), encoded by WP_008750218.1 or WP_008751076.1.
- ATP [cytosol] + H2O [cytosol] + Cellulose (n=6 repeating units) [extracellular space] => ADP [cytosol] + H+ [cytosol] + Phosphate [cytosol] + Cellulose (n=6 repeating units) [cytosol]. Oligo-cellulose (6) transport via ABC system, no gene assigned.
- ATP [cytosol] + H2O [cytosol] + Choline sulfate [extracellular space] => ADP [cytosol] + H+ [cytosol] + Phosphate [cytosol] + Choline sulfate [cytosol]. Choline sulfate transport in via ABC system, no gene assigned.
- Citrate [extracellular space] + H+ [extracellular space] + Zinc [extracellular space] => Citrate [cytosol] + H+ [cytosol] + Zinc [cytosol]. Citrate transport in via Zn complex, no gene assigned.
- Coenzyme A [extracellular space] <=> Coenzyme A [cytosol]. COAt, no gene assigned.
- Cytosine [extracellular space] + H+ [extracellular space] => Cytosine [cytosol] + H+ [cytosol]. Cytosine transport in via proton symport, encoded by WP_008751544.1.
- D-Alanine [extracellular space] + H+ [extracellular space] <=> D-Alanine [cytosol] + H+ [cytosol]. D-alanine transport via proton symport, encoded by WP_008752537.1.
- H+ [extracellular space] + Dextrin [extracellular space] => H+ [cytosol] + Dextrin [cytosol]. Dextrin transport in via proton symport, no gene assigned.
- ATP [cytosol] + H2O [cytosol] + Cys-Gly [extracellular space] => ADP [cytosol] + Cys-Gly [cytosol] + H+ [cytosol] + Phosphate [cytosol]. Dipeptide transport via ABC system  cgly, encoded by WP_008752623.1 and WP_008752625.1 and WP_008752626.1 and WP_008752921.1.
- H+ [extracellular space] + D-Serine [extracellular space] <=> H+ [cytosol] + D-Serine [cytosol]. D-serine transport via proton symport, encoded by WP_008752537.1.
- DTMP [extracellular space] + H+ [extracellular space] <=> DTMP [cytosol] + H+ [cytosol]. DTMP transport inout via proton symport, no gene assigned.
- ATP [cytosol] + H2O [cytosol] + Fe2+ [extracellular space] => ADP [cytosol] + Fe2+ [cytosol] + H+ [cytosol] + Phosphate [cytosol]. Iron (II) transport via ABC system, encoded by WP_008751072.1 or WP_008751600.1 or WP_008753772.1 or (WP_008751072.1 and WP_008751073.1).
- ATP [cytosol] + H2O [cytosol] + Fe3+ [extracellular space] => ADP [cytosol] + Fe3+ [cytosol] + H+ [cytosol] + Phosphate [cytosol]. Iron (III) transport via ABC system (EC 3.6.3.30), encoded by (WP_008750100.1 and WP_008750101.1 and WP_040461616.1) or (WP_008750100.1 and WP_008752042.1 and WP_040461616.1) or (WP_008750101.1 and WP_008750809.1 and WP_040461616.1) or (WP_008750101.1 and WP_040461411.1 and WP_040461616.1) or (WP_008750809.1 and WP_008752042.1 and WP_040461616.1) or (WP_008752042.1 and WP_040461411.1 and WP_040461616.1).
- H+ [extracellular space] + Folate [extracellular space] <=> H+ [cytosol] + Folate [cytosol]. Folate transport via proton simport, no gene assigned.
- Formate [extracellular space] + H+ [extracellular space] => Formate [cytosol] + H+ [cytosol]. Formate transport in via proton symport, encoded by WP_008751548.1.
- Phosphoenolpyruvate [cytosol] + D-Fructose [extracellular space] => D-Fructose 1-phosphate [cytosol] + Pyruvate [cytosol]. D-fructose transport via PEP:Pyr PTS, encoded by WP_008750907.1 or (WP_008750907.1 and WP_008752121.1 and WP_008752275.1).
- ATP [cytosol] + H2O [cytosol] + D-Galactose [extracellular space] => ADP [cytosol] + D-Galactose [cytosol] + H+ [cytosol] + Phosphate [cytosol]. D-galactose transport via ABC system (EC 3.6.3.17), encoded by WP_008751428.1 or (WP_008751428.1 and WP_008751429.1 and WP_008751430.1).
- Phosphoenolpyruvate [cytosol] + Galactitol [extracellular space] => Galactitol 1-phosphate [cytosol] + Pyruvate [cytosol]. Galactitol transport via PEP:Pyr PTS, no gene assigned.
- D-Galacturonate [extracellular space] + H+ [extracellular space] <=> D-Galacturonate [cytosol] + H+ [cytosol]. D-galacturonate transport via proton symport, reversible, no gene assigned.
- ATP [cytosol] + H2O [cytosol] + D-Glucose [extracellular space] => ADP [cytosol] + D-Glucose [cytosol] + H+ [cytosol] + Phosphate [cytosol]. D-glucose transport via ABC system (EC 3.6.3.17), encoded by WP_008750826.1 and WP_008752303.1 and WP_008752304.1.
- D-Gluconate [extracellular space] + H+ [extracellular space] <=> D-Gluconate [cytosol] + H+ [cytosol]. D-gluconate transport via proton symport, reversible, encoded by WP_008750812.1.
- ATP [cytosol] + H2O [cytosol] + L-Glutamine [extracellular space] => ADP [cytosol] + L-Glutamine [cytosol] + H+ [cytosol] + Phosphate [cytosol]. L-glutamine transport via ABC system (EC 3.6.3.21), encoded by WP_008752528.1 and WP_008752530.1 and WP_008752531.1 and WP_040461519.1.
- ATP [cytosol] + H2O [cytosol] + L-Glutamate [extracellular space] => ADP [cytosol] + L-Glutamate [cytosol] + H+ [cytosol] + Phosphate [cytosol]. L-glutamate transport via ABC system (EC 3.6.3.21), encoded by WP_008750366.1 and WP_008750367.1.
- L-Glutamate [extracellular space] + H+ [extracellular space] <=> L-Glutamate [cytosol] + H+ [cytosol]. L glutamate transport via proton symport  reversible, encoded by WP_008750954.1 or WP_081457396.1.
- ATP [cytosol] + H2O [cytosol] + Beta-1,3/1,4-glucan (Barley, n=6, Glc beta1->3,4 Glc) [extracellular space] => ADP [cytosol] + H+ [cytosol] + Phosphate [cytosol] + Beta-1,3/1,4-glucan (Barley, n=6, Glc beta1->3,4 Glc) [cytosol]. Glucan transport via ATP transporter, no gene assigned.
- ATP [cytosol] + H2O [cytosol] + Beta-1,3/1,4-glucan (Barley, n=4, Glc beta1->3,4 Glc) [extracellular space] => ADP [cytosol] + H+ [cytosol] + Phosphate [cytosol] + Beta-1,3/1,4-glucan (Barley, n=4, Glc beta1->3,4 Glc) [cytosol]. Glucan transport via ATP transporter, no gene assigned.
- L-Glutamate [extracellular space] + Sodium [extracellular space] => L-Glutamate [cytosol] + Sodium [cytosol]. Na+/glutamate symport, encoded by WP_081457396.1.
- Glycine betaine [extracellular space] + H+ [extracellular space] <=> Glycine betaine [cytosol] + H+ [cytosol]. Glycine betaine transport via proton symport, reversible, no gene assigned.
- ATP [cytosol] + H2O [cytosol] + Glycerol 3-phosphate [extracellular space] => ADP [cytosol] + Glycerol 3-phosphate [cytosol] + H+ [cytosol] + Phosphate [cytosol]. Sn-Glycerol 3-phosphate transport via ABC system (EC 3.6.3.20), encoded by WP_008750016.1 and WP_008752446.1 and WP_040461442.1.
- H+ [periplasm] + Hexadecanoate (n-C16:0) [periplasm] => H+ [cytosol] + Hexadecanoate (n-C16:0) [cytosol]. Hexadecanoate transport via proton symport, encoded by WP_008750639.1.
- ATP [cytosol] + H2O [cytosol] + L-Isoleucine [extracellular space] => ADP [cytosol] + H+ [cytosol] + L-Isoleucine [cytosol] + Phosphate [cytosol]. L-isoleucine transport via ABC system, encoded by WP_008751727.1 and WP_008751728.1 and WP_008751729.1 and WP_008751730.1 and WP_040461349.1.
- H+ [extracellular space] + L-Isoleucine [extracellular space] <=> H+ [cytosol] + L-Isoleucine [cytosol]. L isoleucine reversible transport via proton symport, encoded by WP_008750817.1 or (WP_008750754.1 and WP_008750755.1).
- ATP [cytosol] + H2O [cytosol] + Lactose [extracellular space] => ADP [cytosol] + H+ [cytosol] + Lactose [cytosol] + Phosphate [cytosol]. Lactose transport via ABC system (import), no gene assigned.
- ATP [cytosol] + H2O [cytosol] + L-Leucine [extracellular space] => ADP [cytosol] + H+ [cytosol] + L-Leucine [cytosol] + Phosphate [cytosol]. L-leucine transport via ABC system, encoded by WP_008751727.1 and WP_008751728.1 and WP_008751729.1 and WP_008751730.1 and WP_040461349.1.
- H+ [extracellular space] + L-Leucine [extracellular space] <=> H+ [cytosol] + L-Leucine [cytosol]. L leucine reversible transport via proton symport, encoded by WP_008750817.1 or (WP_008750754.1 and WP_008750755.1).
- ATP [cytosol] + H2O [cytosol] + Laminaribiose [extracellular space] => ADP [cytosol] + H+ [cytosol] + Phosphate [cytosol] + Laminaribiose [cytosol]. Laminoribiose transport via ABC-transporter, no gene assigned.
- L-Lactate [cytosol] + Sodium [cytosol] + 2 H+ [extracellular space] + L-Malate [extracellular space] => 2 H+ [cytosol] + L-Malate [cytosol] + L-Lactate [extracellular space] + Sodium [extracellular space]. Malate HNa lactate antiporter, encoded by WP_008751460.1.
- ATP [cytosol] + H2O [cytosol] + Maltose [extracellular space] => ADP [cytosol] + H+ [cytosol] + Maltose [cytosol] + Phosphate [cytosol]. Maltose transport via ABC system (EC 3.6.3.19), encoded by (WP_008750826.1 and WP_008752303.1 and WP_008752304.1) or (WP_008751541.1 and WP_040460997.1 and WP_040461472.1) or (WP_008752304.1 and WP_008752544.1 and WP_040461472.1) or (WP_008752500.1 and WP_008752641.1 and WP_040461566.1).
- ATP [cytosol] + H2O [cytosol] + Maltoheptaose [extracellular space] => ADP [cytosol] + H+ [cytosol] + Maltoheptaose [cytosol] + Phosphate [cytosol]. MALTHPabc, encoded by WP_008750826.1 and WP_008752303.1 and WP_008752304.1.
- ATP [cytosol] + H2O [cytosol] + L-Methionine [extracellular space] => ADP [cytosol] + H+ [cytosol] + L-Methionine [cytosol] + Phosphate [cytosol]. L-methionine transport via ABC system, encoded by (WP_008751915.1 and WP_008752550.1 and WP_008752551.1) or (WP_008752550.1 and WP_008752551.1 and WP_040461531.1).
- ATP [cytosol] + H2O [cytosol] + L methionine R oxide [extracellular space] => ADP [cytosol] + H+ [cytosol] + Phosphate [cytosol] + L methionine R oxide [cytosol]. L methionine R oxide transport via ABC system, encoded by WP_008751915.1 and WP_008752550.1 and WP_008752551.1.
- ATP [cytosol] + H2O [cytosol] + Magnesium [extracellular space] => ADP [cytosol] + H+ [cytosol] + Magnesium [cytosol] + Phosphate [cytosol]. Magnesium transport via ABC system (EC 3.6.3.2), encoded by WP_008750509.1.
- Magnesium [extracellular space] => Magnesium [cytosol]. Magnesium transport in/out via permease (no H+), encoded by WP_008751491.1.
- ATP [cytosol] + H2O [cytosol] + Mn2+ [extracellular space] => ADP [cytosol] + H+ [cytosol] + Mn2+ [cytosol] + Phosphate [cytosol]. Manganese transport via ABC system (EC 3.6.3.35), encoded by WP_008750707.1 and WP_008750709.1 and WP_008750710.1 and WP_040461146.1.
- ATP [cytosol] + H2O [cytosol] + Molybdate [extracellular space] => ADP [cytosol] + H+ [cytosol] + Molybdate [cytosol] + Phosphate [cytosol]. Molybdate transport via ABC system (EC 3.6.3.29), encoded by WP_008752461.1.
- H+ [extracellular space] + Nitrate [extracellular space] => H+ [cytosol] + Nitrate [cytosol]. Nitrate transport in via proton symport, no gene assigned.
- H+ [periplasm] + Undecaprenyl diphosphate galactose-rhamnose-mannose-abequose-acetyl [cytosol] => H+ [cytosol] + Undecaprenyl diphosphate galactose-rhamnose-mannose-abequose-acetyl [periplasm]. O-antigen unit (O5) translocase, no gene assigned.
- Undecaprenyl diphosphate galactose-rhamnose-mannose-abequose-acetyl [periplasm] => Undecaprenyl diphosphate galactose-rhamnose-mannose-abequose-acetyl [extracellular space]. O-antigen unit (O5) translocase, no gene assigned.
- H+ [periplasm] + Octadecanoate (n-C18:0) [periplasm] => H+ [cytosol] + Octadecanoate (n-C18:0) [cytosol]. Octadecanoate transport via proton symport, no gene assigned.
- H+ [periplasm] + Octadecenoate (n-C18:1) [periplasm] => H+ [cytosol] + Octadecenoate (n-C18:1) [cytosol]. Octadecenoate transport via proton symport, no gene assigned.
- ATP [cytosol] + H2O [cytosol] + Phosphate [extracellular space] => ADP [cytosol] + H+ [cytosol] + 2 Phosphate [cytosol]. Phosphate transport via ABC system (EC 3.6.3.27), encoded by WP_008750675.1.
- 3 Sodium [extracellular space] + Phosphate [extracellular space] => 3 Sodium [cytosol] + Phosphate [cytosol]. Phosphate transport in/out via three Na+ symporter, encoded by WP_008750024.1.
- ATP [cytosol] + H2O [cytosol] + Putrescine [extracellular space] => ADP [cytosol] + H+ [cytosol] + Phosphate [cytosol] + Putrescine [cytosol]. Putrescine transport via ABC system (EC 3.6.3.31), encoded by WP_008752152.1 and WP_008752153.1 and WP_008752154.1 and WP_008752155.1.
- ATP [cytosol] + H2O [cytosol] + D-Ribose [extracellular space] => ADP [cytosol] + H+ [cytosol] + Phosphate [cytosol] + D-Ribose [cytosol]. D-ribose transport via ABC system (EC 3.6.3.17), encoded by (WP_008750826.1 and WP_008752303.1 and WP_008752304.1) or (WP_008751255.1 and WP_008751256.1 and WP_008751257.1 and WP_008751258.1).
- H+ [extracellular space] + Riboflavin [extracellular space] => H+ [cytosol] + Riboflavin [cytosol]. Riboflavin transport in via proton symport, encoded by WP_008751579.1.
- 3 H+ [cytosol] + Nicotinamide adenine dinucleotide [cytosol] + Ferredoxin (reduced form 4:2) [cytosol] => Nicotinamide adenine dinucleotide - reduced [cytosol] + 2 H+ [extracellular space] + Ferredoxin (oxidized form 4:2) [cytosol]. Ferredoxin:NAD oxidoreductase ( 2 protons traslocation), encoded by WP_008751098.1 and WP_008751100.1 and WP_008751101.1 and WP_008751102.1 and WP_008751103.1 and WP_040461736.1.
- H+ [extracellular space] + Sulfate [extracellular space] => H+ [cytosol] + Sulfate [cytosol]. Sulfate transport in via proton symport, encoded by WP_040461475.1.
- Sulfur [extracellular space] <=> Sulfur [cytosol]. Sulfur diffusion, spontaneous (no gene).
- Phosphoenolpyruvate [cytosol] + Sucrose [extracellular space] => Pyruvate [cytosol] + Sucrose 6-phosphate [cytosol]. Sucrose transport via PEP:Pyr PTS, encoded by WP_008752121.1 and WP_008752275.1 and WP_008752652.1.
- Succinate [cytosol] + L-tartrate [extracellular space] <=> L-tartrate [cytosol] + Succinate [extracellular space]. Tartrate/succinate antiporter, no gene assigned.
- H+ [extracellular space] + Thymine [extracellular space] <=> H+ [cytosol] + Thymine [cytosol]. Thymine transport inout via proton symport, no gene assigned.
- ATP [cytosol] + H2O [cytosol] + Trehalose [extracellular space] => ADP [cytosol] + H+ [cytosol] + Phosphate [cytosol] + Trehalose [cytosol]. Trehalose  transport via ABC system, encoded by WP_008750826.1 and WP_008752303.1 and WP_008752304.1.
- H+ [periplasm] + Tetradecanoate (n-C14:0) [periplasm] => H+ [cytosol] + Tetradecanoate (n-C14:0) [cytosol]. Tetradecanoate transport via proton symport, no gene assigned.
- H+ [extracellular space] + Urate [extracellular space] <=> H+ [cytosol] + Urate [cytosol]. Urate permease, no gene assigned.
- ATP [cytosol] + H2O [cytosol] + L-Valine [extracellular space] => ADP [cytosol] + H+ [cytosol] + Phosphate [cytosol] + L-Valine [cytosol]. L-valine transport via ABC system, encoded by WP_008751727.1 and WP_008751728.1 and WP_008751729.1 and WP_008751730.1 and WP_040461349.1.
- H+ [extracellular space] + L-Valine [extracellular space] <=> H+ [cytosol] + L-Valine [cytosol]. L valine reversible transport via proton symport, encoded by WP_008750817.1 or (WP_008750754.1 and WP_008750755.1).
- H+ [extracellular space] + Xanthine [extracellular space] => H+ [cytosol] + Xanthine [cytosol]. Xanthine transport in via proton symport, encoded by WP_008752144.1 or WP_008752301.1.
- ATP [cytosol] + H2O [cytosol] + Xylotriose [extracellular space] => ADP [cytosol] + H+ [cytosol] + Phosphate [cytosol] + Xylotriose [cytosol]. Xylotriose ABC transport, no gene assigned.
- ATP [cytosol] + H2O [cytosol] + D-Xylose [extracellular space] => ADP [cytosol] + H+ [cytosol] + Phosphate [cytosol] + D-Xylose [cytosol]. D-xylose transport via ABC system, encoded by (WP_008750826.1 and WP_008752303.1 and WP_008752304.1) or (WP_008751456.1 and WP_008751457.1 and WP_008751458.1).
- ATP [cytosol] + H2O [cytosol] + Xylobiose [extracellular space] => ADP [cytosol] + H+ [cytosol] + Phosphate [cytosol] + Xylobiose [cytosol]. Xylobiose ABC transport, no gene assigned.
- ATP [cytosol] + H2O [cytosol] + Co2+ [extracellular space] => ADP [cytosol] + Co2+ [cytosol] + H+ [cytosol] + Phosphate [cytosol]. Cobalt transport via ABC system, encoded by (WP_008751532.1 and WP_008751534.1 and WP_008751535.1) or (WP_008751617.1 and WP_008751618.1 and WP_008751619.1).
- Co2+ [cytosol] <=> Co2+ [extracellular space]. Cobalt (Co+2) transport via diffusion (extracellular to cytoplasm), no gene assigned.
- ATP [cytosol] + H2O [cytosol] + Cu2+ [extracellular space] => ADP [cytosol] + Cu2+ [cytosol] + H+ [cytosol] + Phosphate [cytosol]. Copper transport via ABC system (EC 3.6.3.4), no gene assigned.
- ATP [cytosol] + Cu2+ [cytosol] + H2O [cytosol] => ADP [cytosol] + H+ [cytosol] + Phosphate [cytosol] + Cu2+ [extracellular space]. Copper export via ATPase (EC 3.6.3.4), encoded by WP_008750967.1.